A KEGG organism pathway
Organism: Bacillus sp. NSP9.1 (Prokaryotes > Bacteria > Bacilli > Bacillus)
Derived from the reference map by orthology, which does not show that the pathway is active here.
Only part of this genome's gene assignments is listed here. (part 1 of 2)

Reaction sequence 1 (genes listed for only part of it):
1) Oxaloacetate + Acetyl-CoA <=> Citrate. Citrate + CoA <=> Acetyl-CoA + H2O + Oxaloacetate (R00351, EC 2.3.3.5). Catalysed by 2-methylcitrate synthase: citZ (M654_017855).
2) Citrate <=> Isocitrate. Reaction R01325 then R01900 or R01324.
3) Isocitrate <=> 2-Oxoglutarate. Isocitrate + NADP+ <=> Oxalosuccinate + NADPH + H+ (R01899, EC 1.1.1.42). Catalysed by isocitrate dehydrogenase: icd (M654_017850). Then: Oxalosuccinate <=> 2-Oxoglutarate + CO2 (R00268, EC 1.1.1.42). Catalysed by isocitrate dehydrogenase: icd. Alternatively: Isocitrate + NADP+ <=> 2-Oxoglutarate + CO2 + NADPH + H+ (R00267, EC 1.1.1.42). Catalysed by isocitrate dehydrogenase: icd.

Reaction sequence 2 (genes listed for only part of it):
1) 2-Oxoglutarate + Enzyme N6-(lipoyl)lysine => [Dihydrolipoyllysine-residue succinyltransferase] S-succinyldihydrolipoyllysine. 2-Oxoglutarate + Thiamin diphosphate <=> 3-Carboxy-1-hydroxypropyl-ThPP + CO2 (R00621, EC 1.2.4.2). Catalysed by 2-oxoglutarate dehydrogenase E1 component: sucA (M654_013825). Then: 3-Carboxy-1-hydroxypropyl-ThPP + Enzyme N6-(lipoyl)lysine <=> [Dihydrolipoyllysine-residue succinyltransferase] S-succinyldihydrolipoyllysine + Thiamin diphosphate (R03316, EC 1.2.4.2). Catalysed by 2-oxoglutarate dehydrogenase E1 component: sucA. Alternatively: 2-Oxoglutarate + Enzyme N6-(lipoyl)lysine <=> [Dihydrolipoyllysine-residue succinyltransferase] S-succinyldihydrolipoyllysine + CO2 (R01700, EC 1.2.4.2). Catalysed by 2-oxoglutarate dehydrogenase E1 component: sucA.
2) [Dihydrolipoyllysine-residue succinyltransferase] S-succinyldihydrolipoyllysine => Succinyl-CoA + Enzyme N6-(dihydrolipoyl)lysine. Succinyl-CoA + Enzyme N6-(dihydrolipoyl)lysine <=> CoA + [Dihydrolipoyllysine-residue succinyltransferase] S-succinyldihydrolipoyllysine (R02570, EC 2.3.1.61). Catalysed by 2-oxoglutarate dehydrogenase E2 component (dihydrolipoamide succinyltransferase): odhB (M654_013820).
3) Enzyme N6-(dihydrolipoyl)lysine <=> Enzyme N6-(lipoyl)lysine. Enzyme N6-(dihydrolipoyl)lysine + NAD+ <=> Enzyme N6-(lipoyl)lysine + NADH + H+ (R07618, EC 1.8.1.4). Catalysed by dihydrolipoyl dehydrogenase: lpdA (M654_010245), lpdA (M654_015465).
4) Succinyl-CoA <=> Succinate. ATP + Succinate + CoA <=> ADP + Orthophosphate + Succinyl-CoA (R00405, EC 6.2.1.5). Catalysed by succinyl-CoA synthetase alpha subunit: sucD (M654_010990); succinyl-CoA synthetase beta subunit: sucC (M654_010985).
5) Succinate <=> Fumarate. Quinone + Succinate <=> Hydroquinone + Fumarate (R02164, EC 1.3.5.1). Catalysed by succinate dehydrogenase iron-sulfur subunit: sdhB (M654_017530).
6) Fumarate <=> (S)-Malate. (S)-Malate <=> Fumarate + H2O (R01082, EC 4.2.1.2). Catalysed by fumarate hydratase, class II: fumC (M654_004680).
7) (S)-Malate <=> Oxaloacetate. Reaction R00342 or R00361.

Reaction sequence 3 (genes listed for only part of it):
1) D-Fructose 6-phosphate <=> D-Glucosamine 6-phosphate. L-Glutamine + D-Fructose 6-phosphate <=> L-Glutamate + D-Glucosamine 6-phosphate (R00768, EC 2.6.1.16). Catalysed by glutamine---fructose-6-phosphate transaminase (isomerizing): glmS (M654_022835).
2) D-Glucosamine 6-phosphate <=> alpha-D-Glucosamine 1-phosphate. Reaction R02060.
3) alpha-D-Glucosamine 1-phosphate <=> N-Acetyl-alpha-D-glucosamine 1-phosphate. Acetyl-CoA + alpha-D-Glucosamine 1-phosphate <=> CoA + N-Acetyl-alpha-D-glucosamine 1-phosphate (R05332, EC 2.3.1.157). Catalysed by bifunctional UDP-N-acetylglucosamine pyrophosphorylase / glucosamine-1-phosphate N-acetyltransferase: glmU (M654_000185).
4) N-Acetyl-alpha-D-glucosamine 1-phosphate <=> UDP-N-acetyl-alpha-D-glucosamine. UTP + N-Acetyl-alpha-D-glucosamine 1-phosphate <=> Diphosphate + UDP-N-acetyl-alpha-D-glucosamine (R00416, EC 2.7.7.23). Catalysed by bifunctional UDP-N-acetylglucosamine pyrophosphorylase / glucosamine-1-phosphate N-acetyltransferase: glmU.

Reaction sequence 4:
1) L-Serine <=> O-Acetyl-L-serine. L-Serine + Acetyl-CoA <=> O-Acetyl-L-serine + CoA (R00586, EC 2.3.1.30). Catalysed by serine O-acetyltransferase: cysE (M654_023315).
2) O-Acetyl-L-serine + Hydrogen sulfide <=> L-Cysteine. O-Acetyl-L-serine + Hydrogen sulfide <=> L-Cysteine + Acetate (R00897, EC 2.5.1.47). Catalysed by cysteine synthase: cysK (M654_000050), cysK (M654_018245).

Reaction sequence 5 (genes listed for only part of it):
1) D-Ribulose 5-phosphate + Formaldehyde <=> D-arabino-Hex-3-ulose 6-phosphate (R05338, EC 4.1.2.43). Catalysed by 3-hexulose-6-phosphate synthase: hxlA (M654_003770), hxlA (M654_006750).
2) D-arabino-Hex-3-ulose 6-phosphate <=> D-Fructose 6-phosphate. Reaction R05339.
3) D-Fructose 6-phosphate <=> D-Fructose 1,6-bisphosphate. ATP + D-Fructose 6-phosphate <=> ADP + D-Fructose 1,6-bisphosphate (R00756, EC 2.7.1.11). Catalysed by 6-phosphofructokinase 1: pfkA (M654_017880).
4) D-Fructose 1,6-bisphosphate <=> D-Glyceraldehyde 3-phosphate. Reaction R01068.

Reaction sequence 6 (genes listed for only part of it):
1) Glycine + Lipoylprotein <=> [Protein]-S8-aminomethyldihydrolipoyllysine + CO2. Reaction R03425.
2) [Protein]-S8-aminomethyldihydrolipoyllysine + Tetrahydrofolate <=> Dihydrolipoylprotein + 5,10-Methylenetetrahydrofolate + Ammonia (R04125, EC 2.1.2.10). Catalysed by glycine cleavage system T protein (aminomethyltransferase): gcvT (M654_015705).
3) Dihydrolipoylprotein <=> Lipoylprotein. Dihydrolipoylprotein + NAD+ <=> Lipoylprotein + NADH + H+ (R03815, EC 1.8.1.4). Catalysed by dihydrolipoyl dehydrogenase: lpdA.
4) From the substrate of step 2: Glycine + Tetrahydrofolate <=> Ammonia + 5,10-Methylenetetrahydrofolate. Glycine + Tetrahydrofolate + NAD+ <=> 5,10-Methylenetetrahydrofolate + Ammonia + CO2 + NADH + H+ (R01221, EC 1.4.1.27). Catalysed by dihydrolipoyl dehydrogenase: lpdA; glycine cleavage system T protein (aminomethyltransferase): gcvT; glycine cleavage system H protein: gcvH (M654_004795).

Reaction sequence 7 (genes listed for only part of it):
1) Ammonia <=> L-Glutamine. ATP + L-Glutamate + Ammonia <=> ADP + Orthophosphate + L-Glutamine (R00253, EC 6.3.1.2). Catalysed by glutamine synthetase: glnA (M654_011995).
2) L-Glutamine <=> Carbamoyl phosphate. 2 ATP + L-Glutamine + HCO3- + H2O <=> 2 ADP + Orthophosphate + L-Glutamate + Carbamoyl phosphate (R00575, EC 6.3.5.5). Catalysed by carbamoyl-phosphate synthase large subunit: carB (M654_010700); carbamoyl-phosphate synthase small subunit: carA (M654_010695).
3) Carbamoyl phosphate <=> L-Citrulline. Reaction R01398.
4) L-Citrulline <=> N-(L-Arginino)succinate. Reaction R01954.
5) N-(L-Arginino)succinate <=> L-Arginine. N-(L-Arginino)succinate <=> Fumarate + L-Arginine (R01086, EC 4.3.2.1). Catalysed by argininosuccinate lyase: argH (M654_017955).
6) L-Arginine <=> CO2 + Ammonia. Reaction R13308.

Reaction sequence 8 (genes listed for only part of it):
1) beta-D-Glucose 6-phosphate <=> D-Glucono-1,5-lactone 6-phosphate. Reaction R02736 or R10907.
2) D-Glucono-1,5-lactone 6-phosphate <=> 6-Phospho-D-gluconate. Reaction R02035.
3) 6-Phospho-D-gluconate <=> D-Ribulose 5-phosphate. 6-Phospho-D-gluconate + NADP+ <=> D-Ribulose 5-phosphate + CO2 + NADPH + H+ (R01528, EC 1.1.1.44). Catalysed by 6-phosphogluconate dehydrogenase: gnd (M654_000955), gnd (M654_006805), gndA (M654_015385). Alternatively: 6-Phospho-D-gluconate + NAD+ <=> D-Ribulose 5-phosphate + CO2 + NADH + H+ (R10221, EC 1.1.1.343). Catalysed by 6-phosphogluconate dehydrogenase: gnd, gndA.

Further reactions:
- Acetyl-[acyl-carrier protein] + Malonyl-[acyl-carrier protein] <=> Acetoacetyl-[acp]. Acetyl-[acyl-carrier protein] + Malonyl-[acyl-carrier protein] <=> Acetoacetyl-[acp] + CO2 + Acyl-carrier protein (R04355, EC 2.3.1.179). Catalysed by 3-oxoacyl-[acyl-carrier-protein] synthase II: fabF (M654_007965).
- But-2-enoyl-[acyl-carrier protein] <=> Butyryl-[acp]. Butyryl-[acp] + NAD+ <=> But-2-enoyl-[acyl-carrier protein] + NADH + H+ (R04429, EC 1.3.1.9). Catalysed by enoyl-[acyl-carrier protein] reductase I: fabI (M654_008185).
- But-2-enoyl-[acyl-carrier protein] <=> Butyryl-[acp]. Butyryl-[acp] + NADP+ <=> But-2-enoyl-[acyl-carrier protein] + NADPH + H+ (R04430, EC 1.3.1.10). Catalysed by enoyl-[acyl-carrier protein] reductase I: fabI.
- Butyryl-[acp] + Malonyl-[acyl-carrier protein] <=> 3-Oxohexanoyl-[acp]. Butyryl-[acp] + Malonyl-[acyl-carrier protein] <=> 3-Oxohexanoyl-[acp] + CO2 + Acyl-carrier protein (R04952, EC 2.3.1.179). Catalysed by 3-oxoacyl-[acyl-carrier-protein] synthase II: fabF.
- trans-Hex-2-enoyl-[acp] <=> Hexanoyl-[acp]. Hexanoyl-[acp] + NAD+ <=> trans-Hex-2-enoyl-[acp] + NADH + H+ (R04955, EC 1.3.1.9). Catalysed by enoyl-[acyl-carrier protein] reductase I: fabI.
- trans-Hex-2-enoyl-[acp] <=> Hexanoyl-[acp]. Hexanoyl-[acp] + NADP+ <=> trans-Hex-2-enoyl-[acp] + NADPH + H+ (R04956, EC 1.3.1.10). Catalysed by enoyl-[acyl-carrier protein] reductase I: fabI.
- Hexanoyl-[acp] + Malonyl-[acyl-carrier protein] <=> 3-Oxooctanoyl-[acp]. Hexanoyl-[acp] + Malonyl-[acyl-carrier protein] <=> 3-Oxooctanoyl-[acp] + CO2 + Acyl-carrier protein (R04957, EC 2.3.1.179). Catalysed by 3-oxoacyl-[acyl-carrier-protein] synthase II: fabF.
- trans-Oct-2-enoyl-[acp] <=> Octanoyl-[acp]. Octanoyl-[acp] + NAD+ <=> trans-Oct-2-enoyl-[acp] + NADH + H+ (R04958, EC 1.3.1.9). Catalysed by enoyl-[acyl-carrier protein] reductase I: fabI.
- trans-Oct-2-enoyl-[acp] <=> Octanoyl-[acp]. Octanoyl-[acp] + NADP+ <=> trans-Oct-2-enoyl-[acp] + NADPH + H+ (R04959, EC 1.3.1.10). Catalysed by enoyl-[acyl-carrier protein] reductase I: fabI.
- Octanoyl-[acp] + Malonyl-[acyl-carrier protein] <=> 3-Oxodecanoyl-[acp]. Octanoyl-[acp] + Malonyl-[acyl-carrier protein] <=> 3-Oxodecanoyl-[acp] + CO2 + Acyl-carrier protein (R04960, EC 2.3.1.179). Catalysed by 3-oxoacyl-[acyl-carrier-protein] synthase II: fabF.
- trans-Dec-2-enoyl-[acp] <=> Decanoyl-[acp]. Decanoyl-[acp] + NAD+ <=> trans-Dec-2-enoyl-[acp] + NADH + H+ (R04961, EC 1.3.1.9). Catalysed by enoyl-[acyl-carrier protein] reductase I: fabI.
- trans-Dec-2-enoyl-[acp] <=> Decanoyl-[acp]. Decanoyl-[acp] + NADP+ <=> trans-Dec-2-enoyl-[acp] + NADPH + H+ (R04962, EC 1.3.1.10). Catalysed by enoyl-[acyl-carrier protein] reductase I: fabI.
- Decanoyl-[acp] + Malonyl-[acyl-carrier protein] <=> 3-Oxododecanoyl-[acp]. Decanoyl-[acp] + Malonyl-[acyl-carrier protein] <=> 3-Oxododecanoyl-[acp] + CO2 + Acyl-carrier protein (R04963, EC 2.3.1.179). Catalysed by 3-oxoacyl-[acyl-carrier-protein] synthase II: fabF.
- trans-Dodec-2-enoyl-[acp] <=> Dodecanoyl-[acyl-carrier protein]. Dodecanoyl-[acyl-carrier protein] + NAD+ <=> trans-Dodec-2-enoyl-[acp] + NADH + H+ (R04724, EC 1.3.1.9). Catalysed by enoyl-[acyl-carrier protein] reductase I: fabI.
- trans-Dodec-2-enoyl-[acp] <=> Dodecanoyl-[acyl-carrier protein]. Dodecanoyl-[acyl-carrier protein] + NADP+ <=> trans-Dodec-2-enoyl-[acp] + NADPH + H+ (R04725, EC 1.3.1.10). Catalysed by enoyl-[acyl-carrier protein] reductase I: fabI.
- Dodecanoyl-[acyl-carrier protein] + Malonyl-[acyl-carrier protein] <=> 3-Oxotetradecanoyl-[acp]. Dodecanoyl-[acyl-carrier protein] + Malonyl-[acyl-carrier protein] <=> 3-Oxotetradecanoyl-[acp] + CO2 + Acyl-carrier protein (R04726, EC 2.3.1.179). Catalysed by 3-oxoacyl-[acyl-carrier-protein] synthase II: fabF.
- trans-Tetradec-2-enoyl-[acp] <=> Tetradecanoyl-[acp]. Tetradecanoyl-[acp] + NAD+ <=> trans-Tetradec-2-enoyl-[acp] + NADH + H+ (R04966, EC 1.3.1.9). Catalysed by enoyl-[acyl-carrier protein] reductase I: fabI.
- trans-Tetradec-2-enoyl-[acp] <=> Tetradecanoyl-[acp]. Tetradecanoyl-[acp] + NADP+ <=> trans-Tetradec-2-enoyl-[acp] + NADPH + H+ (R04967, EC 1.3.1.10). Catalysed by enoyl-[acyl-carrier protein] reductase I: fabI.
- Tetradecanoyl-[acp] + Malonyl-[acyl-carrier protein] <=> 3-Oxohexadecanoyl-[acp]. Tetradecanoyl-[acp] + Malonyl-[acyl-carrier protein] <=> 3-Oxohexadecanoyl-[acp] + CO2 + Acyl-carrier protein (R04968, EC 2.3.1.179). Catalysed by 3-oxoacyl-[acyl-carrier-protein] synthase II: fabF.
- trans-Hexadec-2-enoyl-[acp] <=> Hexadecanoyl-[acp]. Hexadecanoyl-[acp] + NAD+ <=> trans-Hexadec-2-enoyl-[acp] + NADH + H+ (R04969, EC 1.3.1.9). Catalysed by enoyl-[acyl-carrier protein] reductase I: fabI.
- trans-Hexadec-2-enoyl-[acp] <=> Hexadecanoyl-[acp]. Hexadecanoyl-[acp] + NADP+ <=> trans-Hexadec-2-enoyl-[acp] + NADPH + H+ (R04970, EC 1.3.1.10). Catalysed by enoyl-[acyl-carrier protein] reductase I: fabI.
- Acetyl-CoA <=> Malonyl-CoA. ATP + Acetyl-CoA + HCO3- <=> ADP + Orthophosphate + Malonyl-CoA (R00742, EC 6.4.1.2). Catalysed by acetyl-CoA carboxylase, biotin carboxylase subunit: accC (M654_015575); acetyl-CoA carboxylase carboxyl transferase subunit beta: accD (M654_017890).
- Pyruvate <=> Oxaloacetate. ATP + Pyruvate + HCO3- <=> ADP + Orthophosphate + Oxaloacetate (R00344, EC 6.4.1.1). Catalysed by pyruvate carboxylase: pyc (M654_010370).
- 2-Oxoglutarate <=> L-Glutamate. L-Glutamate + NADP+ + H2O <=> 2-Oxoglutarate + Ammonia + NADPH + H+ (R00248, EC 1.4.1.13). Catalysed by glutamate synthase (NADPH) large chain: gltB (M654_013215).
- 3-Phospho-D-glyceroyl phosphate <=> D-Glyceraldehyde 3-phosphate. D-Glyceraldehyde 3-phosphate + Orthophosphate + NAD+ <=> 3-Phospho-D-glyceroyl phosphate + NADH + H+ (R01061, EC 1.2.1.12). Catalysed by glyceraldehyde 3-phosphate dehydrogenase (phosphorylating): gap (M654_004050).
- D-Fructose 1,6-bisphosphate <=> D-Fructose 6-phosphate. D-Fructose 1,6-bisphosphate + H2O <=> D-Fructose 6-phosphate + Orthophosphate (R00762, EC 3.1.3.11). Catalysed by fructose-1,6-bisphosphatase II: glpX (M654_002590).
- 7,8-Dihydroneopterin 3'-triphosphate <=> 7,8-Dihydroneopterin. 7,8-Dihydroneopterin 3'-triphosphate + 3 H2O <=> 7,8-Dihydroneopterin + 3 Orthophosphate (R04620, EC 3.1.3.1). Catalysed by alkaline phosphatase: phoB (M654_016495).
- 7,8-Dihydroneopterin <=> 6-(Hydroxymethyl)-7,8-dihydropterin. 7,8-Dihydroneopterin <=> Glycolaldehyde + 6-(Hydroxymethyl)-7,8-dihydropterin (R03504, EC 4.1.2.25). Catalysed by 7,8-dihydroneopterin aldolase/epimerase/oxygenase: folB (M654_000025).
- 6-(Hydroxymethyl)-7,8-dihydropterin <=> Dihydropteroate. 6-(Hydroxymethyl)-7,8-dihydropterin + 4-Aminobenzoate <=> Dihydropteroate + H2O (R03066, EC 2.5.1.15). Catalysed by dihydropteroate synthase: folP (M654_000030).
- 6-Hydroxymethyl-7,8-dihydropterin diphosphate <=> Dihydropteroate. 6-Hydroxymethyl-7,8-dihydropterin diphosphate + 4-Aminobenzoate <=> Diphosphate + Dihydropteroate (R03067, EC 2.5.1.15). Catalysed by dihydropteroate synthase: folP.
- L-Methionine <=> S-Adenosyl-L-methionine. Orthophosphate + Diphosphate + S-Adenosyl-L-methionine <=> ATP + L-Methionine + H2O (R00177, EC 2.5.1.6). Catalysed by S-adenosylmethionine synthetase: metK (M654_018575).
- 5'-Methylthioadenosine <=> 5-Methylthio-D-ribose. 5'-Methylthioadenosine + H2O <=> Adenine + 5-Methylthio-D-ribose (R01401, EC 3.2.2.9). Catalysed by adenosylhomocysteine nucleosidase: mtnN (M654_016915).
- S-Methyl-5-thio-D-ribose 1-phosphate <=> S-Methyl-5-thio-D-ribulose 1-phosphate (R04420, EC 5.3.1.23). Catalysed by methylthioribose-1-phosphate isomerase: mtnA (M654_009640).
- Uroporphyrinogen III <=> Precorrin 2. 2 S-Adenosyl-L-methionine + Uroporphyrinogen III <=> 2 S-Adenosyl-L-homocysteine + Precorrin 2 (R03194, EC 2.1.1.107). Catalysed by uroporphyrin-III C-methyltransferase: cobA (M654_010750).
- 5'-Phosphoribosyl-N-formylglycinamide <=> 2-(Formamido)-N1-(5'-phosphoribosyl)acetamidine. ATP + 5'-Phosphoribosyl-N-formylglycinamide + L-Glutamine + H2O <=> ADP + Orthophosphate + 2-(Formamido)-N1-(5'-phosphoribosyl)acetamidine + L-Glutamate (R04463, EC 6.3.5.3). Catalysed by phosphoribosylformylglycinamidine synthase subunit PurS: purS (M654_019985); phosphoribosylformylglycinamidine synthase subunit PurQ / glutaminase: purQ (M654_019980); phosphoribosylformylglycinamidine synthase subunit PurL: purL (M654_019975).
- 1-(5'-Phosphoribosyl)-5-amino-4-(N-succinocarboxamide)-imidazole <=> 1-(5'-Phosphoribosyl)-5-amino-4-imidazolecarboxamide. 1-(5'-Phosphoribosyl)-5-amino-4-(N-succinocarboxamide)-imidazole <=> Fumarate + 1-(5'-Phosphoribosyl)-5-amino-4-imidazolecarboxamide (R04559, EC 4.3.2.2). Catalysed by adenylosuccinate lyase: purB (M654_019995).
- 1-(5'-Phosphoribosyl)-5-amino-4-imidazolecarboxamide <=> 1-(5'-Phosphoribosyl)-5-formamido-4-imidazolecarboxamide. 10-Formyltetrahydrofolate + 1-(5'-Phosphoribosyl)-5-amino-4-imidazolecarboxamide <=> Tetrahydrofolate + 1-(5'-Phosphoribosyl)-5-formamido-4-imidazolecarboxamide (R04560, EC 2.1.2.3). Catalysed by phosphoribosylaminoimidazolecarboxamide formyltransferase / IMP cyclohydrolase: purH (M654_019955).
- 1-(5'-Phosphoribosyl)-5-formamido-4-imidazolecarboxamide <=> IMP. IMP + H2O <=> 1-(5'-Phosphoribosyl)-5-formamido-4-imidazolecarboxamide (R01127, EC 3.5.4.10). Catalysed by phosphoribosylaminoimidazolecarboxamide formyltransferase / IMP cyclohydrolase: purH.
- Pyruvate <=> (S)-2-Acetolactate. (S)-2-Acetolactate + CO2 <=> 2 Pyruvate (R00226, EC 2.2.1.6). Catalysed by acetolactate synthase I/III small subunit: ilvN (M654_017440).
- 2-Oxobutanoate <=> (S)-2-Aceto-2-hydroxybutanoate. Pyruvate + 2-Oxobutanoate <=> (S)-2-Aceto-2-hydroxybutanoate + CO2 (R08648, EC 2.2.1.6). Catalysed by acetolactate synthase I/III small subunit: ilvN.
- Phosphoenolpyruvate <=> Pyruvate. ATP + Pyruvate <=> ADP + Phosphoenolpyruvate (R00200, EC 2.7.1.40). Catalysed by pyruvate kinase: pyk (M654_017875).
- 1-(5-Phospho-D-ribosyl)-ATP <=> Phosphoribosyl-AMP. 1-(5-Phospho-D-ribosyl)-ATP + H2O <=> Phosphoribosyl-AMP + Diphosphate (R04035, EC 3.6.1.31). Catalysed by phosphoribosyl-AMP cyclohydrolase / phosphoribosyl-ATP pyrophosphohydrolase: M654_003715.
- Phosphoribosyl-AMP <=> 5-(5-Phospho-D-ribosylaminoformimino)-1-(5-phosphoribosyl)-imidazole-4-carboxamide. Phosphoribosyl-AMP + H2O <=> 5-(5-Phospho-D-ribosylaminoformimino)-1-(5-phosphoribosyl)-imidazole-4-carboxamide (R04037, EC 3.5.4.19). Catalysed by phosphoribosyl-AMP cyclohydrolase / phosphoribosyl-ATP pyrophosphohydrolase: M654_003715.
- Uroporphyrinogen III <=> Coproporphyrinogen III. Uroporphyrinogen III <=> Coproporphyrinogen III + 4 CO2 (R03197, EC 4.1.1.37). Catalysed by uroporphyrinogen decarboxylase: hemE (M654_007345).
- Glycolate + Oxygen <=> Glyoxylate + Hydrogen peroxide (R00475, EC 1.1.3.15). Catalysed by glycolate dehydrogenase FAD-linked subunit: glcD (M654_021970).
- Malonyl-[acp] methyl ester <=> 3-Ketoglutaryl-[acp] methyl ester. Malonyl-[acp] methyl ester + Malonyl-[acyl-carrier protein] <=> 3-Ketoglutaryl-[acp] methyl ester + CO2 + Acyl-carrier protein (R10115, EC 2.3.1.179). Catalysed by 3-oxoacyl-[acyl-carrier-protein] synthase II: fabF.
- Enoylglutaryl-[acp] methyl ester <=> Glutaryl-[acp] methyl ester. Enoylglutaryl-[acp] methyl ester + NADPH + H+ <=> Glutaryl-[acp] methyl ester + NADP+ (R10118, EC 1.3.1.10). Catalysed by enoyl-[acyl-carrier protein] reductase I: fabI.
- Glutaryl-[acp] methyl ester <=> 3-Ketopimeloyl-[acp] methyl ester. Glutaryl-[acp] methyl ester + Malonyl-[acyl-carrier protein] <=> 3-Ketopimeloyl-[acp] methyl ester + CO2 + Acyl-carrier protein (R10119, EC 2.3.1.179). Catalysed by 3-oxoacyl-[acyl-carrier-protein] synthase II: fabF.
- Enoylpimeloyl-[acp] methyl ester <=> Pimeloyl-[acyl-carrier protein] methyl ester. Enoylpimeloyl-[acp] methyl ester + NADPH + H+ <=> Pimeloyl-[acyl-carrier protein] methyl ester + NADP+ (R10122, EC 1.3.1.10). Catalysed by enoyl-[acyl-carrier protein] reductase I: fabI.
- Guanosine <=> alpha-D-Ribose 1-phosphate. Guanosine + Orthophosphate <=> Guanine + alpha-D-Ribose 1-phosphate (R02147, EC 2.4.2.1). Catalysed by purine-nucleoside phosphorylase: deoD (M654_013945).
- 6,7-Dimethyl-8-(D-ribityl)lumazine <=> Riboflavin. 2 6,7-Dimethyl-8-(D-ribityl)lumazine <=> Riboflavin + 5-Amino-6-(1-D-ribitylamino)uracil (R00066, EC 2.5.1.9). Catalysed by riboflavin synthase: ribE (M654_014880).
- 4-Phospho-L-aspartate <=> L-Aspartate 4-semialdehyde. L-Aspartate 4-semialdehyde + Orthophosphate + NADP+ <=> 4-Phospho-L-aspartate + NADPH + H+ (R02291, EC 1.2.1.11). Catalysed by aspartate-semialdehyde dehydrogenase: asd (M654_011335).
- 2,3,4,5-Tetrahydrodipicolinate <=> N-Acetyl-L-2-amino-6-oxopimelate. 2,3,4,5-Tetrahydrodipicolinate + Acetyl-CoA + H2O <=> N-Acetyl-L-2-amino-6-oxopimelate + CoA (R04364, EC 2.3.1.89). Catalysed by tetrahydrodipicolinate N-acetyltransferase: dapD (M654_010025).
- L-Cystathionine <=> L-Homocysteine. L-Cystathionine + H2O <=> L-Homocysteine + Ammonia + Pyruvate (R01286, EC 4.4.1.13). Catalysed by cysteine-S-conjugate beta-lyase: metC (M654_008305).
- Oxaloacetate + Propanoyl-CoA <=> 2-Methylcitrate. 2-Methylcitrate + CoA <=> Propanoyl-CoA + Oxaloacetate + H2O (R00931, EC 2.3.3.5). Catalysed by 2-methylcitrate synthase: citZ.
- (2S,3R)-3-Hydroxybutane-1,2,3-tricarboxylate <=> Succinate. (2S,3R)-3-Hydroxybutane-1,2,3-tricarboxylate <=> Pyruvate + Succinate (R00409, EC 4.1.3.30). Catalysed by isocitrate/methylisocitrate lyase: aceA (M654_001400).
- ADP <=> dADP. dADP + Thioredoxin disulfide + H2O <=> Thioredoxin + ADP (R02017, EC 1.17.4.1). Catalysed by ribonucleoside-diphosphate reductase alpha chain: nrdE (M654_011815).
- GDP <=> dGDP. dGDP + Thioredoxin disulfide + H2O <=> GDP + Thioredoxin (R02019, EC 1.17.4.1). Catalysed by ribonucleoside-diphosphate reductase alpha chain: nrdE.
- CDP <=> dCDP. dCDP + Thioredoxin disulfide + H2O <=> Thioredoxin + CDP (R02024, EC 1.17.4.1). Catalysed by ribonucleoside-diphosphate reductase alpha chain: nrdE.

Name of this pathway: Metabolic pathways - Bacillus sp. NSP9.1
KEGG pathway banp01100
Class: Pathway map
